Lreu_refined (Lactobacillus_reuteri_MM41A_GEM): Transport, extracellular
Organism: Limosilactobacillus reuteri
32 reactions and 19 genes.
The model file names no subsystems; reactions are grouped by the subsystem or pathway that their identifiers have in BiGG, VMH, KEGG or MetaCyc, so a group may be only a fragment of its pathway.

- Acetaldehyde [extracellular space] <-> Acetaldehyde [cytosol]. Acetaldehyde reversible transport, no gene assigned.
- Acetate [extracellular space] + H+ [extracellular space] <-> Acetate [cytosol] + H+ [cytosol]. Acetate reversible transport via proton symport, no gene assigned.
- Adenine [extracellular space] + H+ [extracellular space] <-> Adenine [cytosol] + H+ [cytosol]. adenine transport via proton symport reversible, encoded by MBLCLPDI_00275.
- 2-Oxoglutarate [extracellular space] + H+ [extracellular space] <-> 2-Oxoglutarate [cytosol] + H+ [cytosol]. 2 oxoglutarate reversible transport via symport, no gene assigned.
- L-Alanine [extracellular space] + H+ [extracellular space] <-> L-Alanine [cytosol] + H+ [cytosol]. L alanine reversible transport via proton symport, encoded by MBLCLPDI_01438 or MBLCLPDI_00106.
- L-Arginine [extracellular space] + H+ [extracellular space] -> L-Arginine [cytosol] + H+ [cytosol]. L-arginine transport in via proton symport, encoded by MBLCLPDI_00497.
- Biotin [extracellular space] + H+ [extracellular space] -> Biotin [cytosol] + H+ [cytosol]. Biotin uptake, encoded by check_rea_notes_for_genes_missing.
- CO2 [extracellular space] <-> CO2 [cytosol]. CO2 transporter via diffusion, no gene assigned.
- L-Cysteine [extracellular space] + H+ [extracellular space] -> L-Cysteine [cytosol] + H+ [cytosol]. L cysteine reversible transport via proton symport, no gene assigned.
- ATP [cytosol] + Co2+ [extracellular space] + H2O [cytosol] -> ADP [cytosol] + Co2+ [cytosol] + H+ [cytosol] + Phosphate [cytosol]. Cobalt transport via ABC system, encoded by MBLCLPDI_01864 or MBLCLPDI_01862 or MBLCLPDI_01607 or MBLCLPDI_01606 or MBLCLPDI_01863 or MBLCLPDI_01605.
- Ethanol [extracellular space] <-> Ethanol [cytosol]. Ethanol reversible transport, no gene assigned.
- Glycolaldehyde [extracellular space] <-> Glycolaldehyde [cytosol]. Glycoaldehydye reversible transport, no gene assigned.
- Glycerol [extracellular space] -> Glycerol [cytosol]. Glycerol transport via channel, encoded by MBLCLPDI_01908 or MBLCLPDI_01908 or MBLCLPDI_01908.
- Glycine [extracellular space] + H+ [extracellular space] <-> Glycine [cytosol] + H+ [cytosol]. Glycine reversible transport via proton symport, encoded by MBLCLPDI_01438 or MBLCLPDI_00106.
- Guanine [extracellular space] + H+ [extracellular space] -> Guanine [cytosol] + H+ [cytosol]. Guanine reversible transport via proton symport, encoded by MBLCLPDI_00275 or MBLCLPDI_00549.
- H2O [extracellular space] <-> H2O [cytosol]. H2O transport via diffusion, no gene assigned.
- H+ [extracellular space] + Hypoxanthine [extracellular space] -> H+ [cytosol] + Hypoxanthine [cytosol]. Hypoxanthine reversible transport via proton symport, encoded by MBLCLPDI_00549.
- H+ [extracellular space] + Lactose [extracellular space] <-> H+ [cytosol] + Lactose [cytosol]. lactose transport in/out via proton symport, encoded by MBLCLPDI_01213 or MBLCLPDI_01924.
- H+ [extracellular space] + L-Lysine [extracellular space] <-> H+ [cytosol] + L-Lysine [cytosol]. L lysine reversible transport via proton symport, encoded by MBLCLPDI_01657 or MBLCLPDI_01657.
- H+ [extracellular space] + L-Lactate [extracellular space] <-> H+ [cytosol] + L-Lactate [cytosol]. L lactate reversible transport via proton symport, no gene assigned.
- H+ [extracellular space] + Maltose [extracellular space] <-> H+ [cytosol] + Maltose [cytosol]. maltose transport in/out via proton symport, encoded by MBLCLPDI_00058.
- H+ [extracellular space] + Melibiose [extracellular space] -> H+ [cytosol] + Melibiose [cytosol]. melibiose transport in via symport, encoded by MBLCLPDI_01924.
- Nicotinate [extracellular space] -> Nicotinate [cytosol]. Nicotinic acid transport, no gene assigned.
- Ammonium [extracellular space] <-> Ammonium [cytosol]. Ammonia reversible transport, encoded by MBLCLPDI_01562.
- NMN [extracellular space] -> NMN [cytosol]. NMN permease, encoded by MBLCLPDI_01941.
- H+ [extracellular space] + Orotate [extracellular space] <-> H+ [cytosol] + Orotate [cytosol]. Orotic acid transport inout via proton symporter, no gene assigned.
- Phenylacetaldehyde [cytosol] <-> Phenylacetaldehyde [extracellular space]. Phenylacetaldehyde transport  extracellular, no gene assigned.
- H+ [extracellular space] + (R)-Pantothenate [extracellular space] <-> H+ [cytosol] + (R)-Pantothenate [cytosol]. Pantothenate reversible transport via proton symport, no gene assigned.
- H+ [extracellular space] + Pyruvate [extracellular space] <-> H+ [cytosol] + Pyruvate [cytosol]. Pyruvate transport in via proton symport, no gene assigned.
- H+ [extracellular space] + Succinate [extracellular space] <-> H+ [cytosol] + Succinate [cytosol]. Succinate transport via proton symport, no gene assigned.
- H+ [extracellular space] + Trehalose [extracellular space] <-> H+ [cytosol] + Trehalose [cytosol]. trehalose transport in/out via proton symport, encoded by MBLCLPDI_00058.
- 3-Hydroxypropanoate [cytosol] <-> 3-Hydroxypropanoate [extracellular space]. 3-hydroxypropanoate transport via diffusion, no gene assigned.

Genes: MBLCLPDI_00275, MBLCLPDI_01438, MBLCLPDI_00106, MBLCLPDI_00497, check_rea_notes_for_genes_missing, MBLCLPDI_01864, MBLCLPDI_01862, MBLCLPDI_01607, MBLCLPDI_01606, MBLCLPDI_01863, MBLCLPDI_01605, MBLCLPDI_01908, MBLCLPDI_00549, MBLCLPDI_01213, MBLCLPDI_01924, MBLCLPDI_01657, MBLCLPDI_00058, MBLCLPDI_01562, MBLCLPDI_01941